Valine, leucine and isoleucine degradation in Gardnerella vaginalis
Subsystem of 2702.103 (emmamglass/bacterialvaginosis_interactions), a genome-scale metabolic model of Gardnerella vaginalis. It holds 4 reactions and 3 genes.
The model file names no subsystems; reactions are grouped by the subsystem or pathway that their identifiers have in BiGG, VMH, KEGG or MetaCyc, so a group may be only a fragment of its pathway.
Identifiers like gvg:HMPREF0421_21230 are KEGG genes, often of other species, which seem to stand in for this genome's matching genes.

- ATP + Propionyl-CoA + H2CO3 → D-methylmalonyl-CoA + ADP + Phosphate + H+ in the cytosol. Propionyl-Coa Carboxylase (EC 6.4.1.3), encoded by gvg:HMPREF0421_21230 or gvh:HMPREF9231_0304.
- L-Valine + 2-Oxoglutarate ⇌ 3-Methyl-2-oxobutanoate + L-Glutamate in the cytosol. Valine Transaminase (EC 2.6.1.42, 2.6.1.6), encoded by gvh:HMPREF9231_0841.
- L-Isoleucine + 2-Oxoglutarate ⇌ 3MOP + L-Glutamate in the cytosol. Isoleucine Transaminase (EC 2.6.1.42), encoded by gvh:HMPREF9231_0841.
- L-Leucine + 2-Oxoglutarate ⇌ 4MOP + L-Glutamate in the cytosol. BRANCHED-CHAINAMINOTRANSFERLEU-RXN (EC 2.6.1.42, 2.6.1.6, 2.6.1.67), encoded by gvh:HMPREF9231_0841.

Genes: gvg:HMPREF0421_21230, gvh:HMPREF9231_0304, gvh:HMPREF9231_0841